One subsystem of SRR9274739.asm1 (Gibbons-Lab/2021_microbiome_course_data), a genome-scale metabolic model of an organism or community that the file does not name: 3 reactions and 2 genes.
The model file names no subsystems; reactions are grouped by the subsystem or pathway that their identifiers have in BiGG, VMH, KEGG or MetaCyc, so a group may be only a fragment of its pathway.

- 5-amino-1-(5-phospho-D-ribosyl)imidazole + 2 H+ → 4-Amino-5-hydroxymethyl-2-methylpyrimidine + Glycolaldehyde + Phosphate in the cytosol. 4 amino 5 hydroxymethyl 2 methylpyrimidine synthetase, encoded by k141_154_10.
- L-Cysteine + 1-deoxy-D-xylulose + Oxidized ferredoxin + L-Tyrosine → 4-Hydroxy-benzyl alcohol + 4-Methyl-5-(2-hydroxyethyl)-thiazole + CO2 + Reduced ferredoxin + H2O + 2 H+ + Ammonium + Pyruvate in the cytosol. Thiazole synthesis from xylulose, encoded by k141_154_11.
- H2O + Thiamin → 4-Amino-5-hydroxymethyl-2-methylpyrimidine + 4-Methyl-5-(2-hydroxyethyl)-thiazole + H+ in the cytosol. Thiaminase (EC 3.5.99.2), no gene assigned.

Genes: k141_154_10, k141_154_11

Subsystem: Thiamine metabolism